Aminoacyl-tRNA biosynthesis in Bacteroides sp. CAG:443 (metagenomic species pangenome msp_0096)
Subsystem of Gut microbiome atlas model msp_0096, a genome-scale metabolic model of Bacteroides sp. CAG:443 (metagenomic species pangenome msp_0096). It holds 18 reactions.
The model file names no subsystems; reactions are grouped by the subsystem or pathway that their identifiers have in BiGG, VMH, KEGG or MetaCyc, so a group may be only a fragment of its pathway.

1. L-Tyrosine:tRNA(Tyr) ligase (AMP-forming) (rxn06280), EC 6.1.1.1
   ATP + H+ + L-Tyrosine + tRNA(Tyr) → PPi + AMP + L-Tyrosyl-tRNA(Tyr)  (cytosol)

2. L-Alanine:tRNA(Ala) ligase (AMP-forming) (rxn06300), EC 6.1.1.7
   ATP + L-Alanine + H+ + tRNA(Ala) → PPi + AMP + L-Alanyl-tRNA  (cytosol)

3. L-Arginine:tRNA(Arg) ligase (AMP-forming) (rxn06432), EC 6.1.1.19
   ATP + L-Arginine + H+ + tRNA(Arg) → PPi + AMP + L-Arginyl-tRNA  (cytosol)

4. L-Asparagine:tRNA(Asn) ligase (AMP-forming) (rxn06434), EC 6.1.1.22
   ATP + H+ + L-Asparagine + tRNA(Asn) → PPi + AMP + Asn-tRNA(Asn)  (cytosol)

5. L-Cysteine:tRNA(Cys) ligase (AMP-forming) (rxn06435), EC 6.1.1.16
   ATP + H+ + L-Cysteine + tRNA(Cys) → PPi + AMP + L-Cysteinyl-tRNA(Cys)  (cytosol)

6. L-Glutamine:tRNA(Gln) ligase (AMP-forming) (rxn06437), EC 6.1.1.18
   ATP + L-Glutamine + H+ + tRNA(Gln) → PPi + AMP + Gln-tRNA(Gln)  (cytosol)

7. Glycine:tRNA(Gly) ligase (AMP-forming) (rxn06438), EC 6.1.1.14
   ATP + Glycine + H+ + tRNA(Gly) → PPi + AMP + Glycyl-tRNA(Gly)  (cytosol)

8. L-Histidine:tRNA(His) ligase (AMP-forming) (rxn06439), EC 6.1.1.21
   ATP + H+ + L-Histidine + tRNA(His) → PPi + AMP + L-Histidyl-tRNA(His)  (cytosol)

9. L-Isoleucine:tRNA(Ile) ligase (AMP-forming) (rxn06440), EC 6.1.1.5
   ATP + H+ + L-Isoleucine + tRNA(Ile) → PPi + AMP + L-Isoleucyl-tRNA(Ile)  (cytosol)

10. L-Leucine:tRNA(Leu) ligase (AMP-forming) (rxn06441), EC 6.1.1.4
   ATP + H+ + L-Leucine + tRNA(Leu) → PPi + AMP + L-Leucyl-tRNA  (cytosol)

11. L-Methionine:tRNAMet ligase (AMP-forming) (rxn06443), EC 6.1.1.10
   ATP + L-Methionine + H+ + tRNA(Met) → PPi + AMP + L-Methionyl-tRNA  (cytosol)

12. L-Phenylalanine:tRNA(Ala) ligase (AMP-forming) (rxn06444), EC 6.1.1.20
   ATP + L-Phenylalanine + H+ + tRNA(Phe) → PPi + AMP + L-Phenylalanyl-tRNA(Phe)  (cytosol)

13. L-Proline:tRNA(Pro) ligase (AMP-forming) (rxn06445), EC 6.1.1.15
   ATP + H+ + L-Proline + tRNA(Pro) → PPi + AMP + L-Prolyl-tRNA(Pro)  (cytosol)

14. L-Serine:tRNA(Ser) ligase (AMP-forming) (rxn06446), EC 6.1.1.11
   ATP + L-Serine + tRNA(Ser) → PPi + AMP + L-Seryl-tRNA(Ser)  (cytosol)

15. L-Threonine:tRNA(Thr) ligase (AMP-forming) (rxn06447), EC 6.1.1.3
   ATP + L-Threonine + tRNA(Thr) → PPi + AMP + L-Threonyl-tRNA(Thr)  (cytosol)

16. L-Tryptophan -tRNA(Trp) ligase (AMP-forming) (rxn06448), EC 6.1.1.2
   ATP + L-Tryptophan + H+ + tRNA(Trp) → PPi + AMP + L-Tryptophanyl-tRNA(Trp)  (cytosol)

17. L-Valine:tRNAVal ligase (AMP-forming) (rxn06449), EC 6.1.1.9
   ATP + H+ + L-Valine + tRNA(Val) → PPi + AMP + L-Valyl-tRNA(Val)  (cytosol)

18. L-Aspartate:tRNA(Asp) ligase (AMP-forming) (rxn06936), EC 6.1.1.12, 6.1.1.23
   ATP + L-Aspartate + H+ + tRNA(Asp) → PPi + AMP + L-Aspartyl-tRNA(Asp)  (cytosol)